Glutamate metabolism in an organism or community that the file does not name
Subsystem of SRR9274667.asm1 (Gibbons-Lab/2021_microbiome_course_data), a genome-scale metabolic model of an organism or community that the file does not name. It holds 8 reactions and 13 genes.
The model file names no subsystems; reactions are grouped by the subsystem or pathway that their identifiers have in BiGG, VMH, KEGG or MetaCyc, so a group may be only a fragment of its pathway.

1. Glutaminase (GLUNpp), EC 1.4.1.13, 1.4.7.1, 3.5.1.2, 3.5.1.38, 4.3.3.6, 6.3.4.2, 6.3.5.2, 6.3.5.4, 6.3.5.5
   L-Glutamine + H2O -> L-Glutamate + Ammonium  (periplasm)
   Genes: k141_2_56

2. Glutamine synthetase (GLNS), EC 6.3.1.2
   ATP + L-Glutamate + Ammonium -> ADP + L-Glutamine + H+ + Phosphate  (cytosol)
   Genes: k141_142_2

3. Glutaminase (GLUN), EC 1.4.1.13, 1.4.7.1, 3.5.1.2, 3.5.1.38, 4.3.3.6, 6.3.4.2, 6.3.5.2, 6.3.5.4, 6.3.5.5
   L-Glutamine + H2O -> L-Glutamate + Ammonium  (cytosol)
   Genes: k141_100_59 or k141_307_32 or k141_307_46 or k141_567_8 or k141_567_9

4. Glutamate Decarboxylase (GLUDC), EC 4.1.1.15
   L-Glutamate + H+ -> 4-Aminobutanoate + CO2  (cytosol)
   Genes: k141_100_60 or k141_288_182

5. Glutamate dehydrogenase  NAD (GLUDxi), EC 1.4.1.2, 1.4.1.3, 1.4.1.4
   L-Glutamate + H2O + NAD+ <-> 2-Oxoglutarate + H+ + NADH + Ammonium  (cytosol)
   Genes: k141_136_29

6. Glutamate dehydrogenase (NADP) (GLUDy), EC 1.4.1.13, 1.4.1.3, 1.4.1.4
   L-Glutamate + H2O + NADP+ <-> 2-Oxoglutarate + H+ + NADPH + Ammonium  (cytosol)
   Genes: k141_136_29 or (k141_307_46 and k141_567_5)

7. Glutamate synthase  NADH2 (GLUSx), EC 1.4.1.14
   2-Oxoglutarate + L-Glutamine + H+ + NADH -> 2 L-Glutamate + NAD+  (cytosol)
   Genes: k141_100_94 or k141_307_46 or k141_567_5 or (k141_567_4 and k141_567_5)

8. Glutamate synthase (NADPH) (GLUSy), EC 1.4.1.13
   2-Oxoglutarate + L-Glutamine + H+ + NADPH -> 2 L-Glutamate + NADP+  (cytosol)
   Genes: k141_100_94 or k141_307_46 or k141_567_5 or (k141_307_46 and k141_567_5) or (k141_567_4 and k141_567_5)